A KEGG organism pathway
Organism: Erwinia pyri (Prokaryotes > Bacteria > Enterobacteria > Erwinia)
Derived from the reference map by orthology, which does not show that the pathway is active here.

Reaction sequence 1:
Step 1: Sulfate => Adenylyl sulfate. ATP + Sulfate <=> Diphosphate + Adenylyl sulfate (R00529, EC 2.7.7.4). Catalysed by sulfate adenylyltransferase subunit 1: cysN (Q3V30_04715); sulfate adenylyltransferase subunit 2: cysD (Q3V30_04710).
Step 2: Adenylyl sulfate => 3'-Phosphoadenylyl sulfate. ATP + Adenylyl sulfate <=> ADP + 3'-Phosphoadenylyl sulfate (R00509, EC 2.7.1.25). Catalysed by adenylylsulfate kinase: cysC (Q3V30_04720).
Step 3: 3'-Phosphoadenylyl sulfate => Sulfite. Thioredoxin + 3'-Phosphoadenylyl sulfate <=> Thioredoxin disulfide + Sulfite + Adenosine 3',5'-bisphosphate (R02021, EC 1.8.4.8). Catalysed by phosphoadenosine phosphosulfate reductase: Q3V30_04690.
Step 4: Sulfite => Hydrogen sulfide. Hydrogen sulfide + 3 NADP+ + 3 H2O <=> Sulfite + 3 NADPH + 3 H+ (R00858, EC 1.8.1.2). Catalysed by sulfite reductase (NADPH) flavoprotein alpha-component: Q3V30_02480, cysJ (Q3V30_04680); sulfite reductase (NADPH) hemoprotein beta-component: cysI (Q3V30_04685).

Further reactions:
* Hydrogen sulfide => L-Cysteine. O-Acetyl-L-serine + Hydrogen sulfide <=> L-Cysteine + Acetate (R00897, EC 2.5.1.47). Catalysed by cysteine synthase: Q3V30_04855.

This pathway is Sulfur cycle - Erwinia pyri.
KEGG pathway epi01320
Class: Pathway map

Sulfur is one of the six most common chemical elements CHNOPS that constitute living organisms. This map shows a biogeochemical cycle of sulfur compounds and how different microorganisms are responsible for chemical transformations under different environments including atmospheric, hydrospheric and lithospheric environments. Details of chemical reactions and responsible enzymes are shown in map00920 for Sulfur metabolism. Here chemical transformations are represented by KEGG modules, including sulfur reduction from elemental sulfur to hydrogen sulfide by sulfur-reducing bacteria and archaea, sulfide oxidation from hydrogen sulfide to elemental sulfur by sulfur-oxidizing phototrophs, sulfur oxidataion from thiosulfate to sulfate by sulfur-oxidizing chemotrophs, dissimilatory sulfate reduction by sulfate-reducing bacteria and archaea, and assimilatory sulfate reduction by both prokaryotes and eukaryotes excluding animals.

Modules complete in this genome:
* Cysteine biosynthesis, serine => cysteine (M00021)
* Assimilatory sulfate reduction, sulfate => H2S (M00176)
